Thiamine metabolism in Salmonella enterica subsp enterica serovar Typhimurium str T000240
Subsystem of AGORA2 Salmonella enterica subsp enterica serovar Typhimurium str T000240, a genome-scale metabolic model of Salmonella enterica subsp enterica serovar Typhimurium str T000240, version 2.01. It holds 14 reactions and 21 genes.

- 5-amino-1-(5-phospho-D-ribosyl)imidazole + H2O → 4-Amino-5-hydroxymethyl-2-methylpyrimidine + glycolaldehyde + 0.5 O2 + phosphate in the cytosol. 4-amino-5-hydroxymethyl-2-methylpyrimidine synthetase, encoded by AX02_RS01490.
- 4-Amino-5-hydroxymethyl-2-methylpyrimidine + ATP → 4-Amino-2-methyl-5-phosphomethylpyrimidine + ADP + H+ in the cytosol. hydroxymethylpyrimidine kinase (ATP) (EC 2.7.1.49), encoded by AX02_RS15445.
- 4-Amino-2-methyl-5-phosphomethylpyrimidine + ATP → 2-Methyl-4-amino-5-hydroxymethylpyrimidine diphosphate + ADP in the cytosol. phosphomethylpyrimidine kinase (EC 2.7.4.7), encoded by 718274.8.2243_18.peg.
- 2-Methyl-4-amino-5-hydroxymethylpyrimidine diphosphate + 4-Methyl-5-(2-phosphoethyl)-thiazole + H+ → Diphosphate + Thiamin monophosphate in the cytosol. thiamine-phosphate diphosphorylase (EC 2.5.1.3), encoded by AX02_RS01485.
- ATP + Thiamin monophosphate → ADP + Thiamine diphosphate in the cytosol. thiamine-phosphate kinase (EC 2.7.4.16), encoded by WP_000752138.1 or AX02_RS06005.
- 2-Methyl-4-amino-5-hydroxymethylpyrimidine diphosphate + 4-Methyl-5-[2-(phosphonooxy)ethyl]-1,3-thiazole-2-carboxylate + 2 H+ ⇌ CO2 + Diphosphate + Thiamin monophosphate in the cytosol. Thiamine-phosphate diphosphorylase, encoded by 718274.8.4465_5.peg.
- 5-amino-1-(5-phospho-D-ribosyl)imidazole + H2O + NAD+ → 4-Amino-2-methyl-5-phosphomethylpyrimidine + 2 Formate + 3 H+ + NADH in the cytosol. 4-amino-2-methyl-5-phosphomethylpyrimidine synthetase, no gene assigned.
- 5-amino-1-(5-phospho-D-ribosyl)imidazole + S-Adenosyl-L-methionine → 4-Amino-2-methyl-5-phosphomethylpyrimidine + carbon monoxide + 5-Deoxyadenosine + Formate + 2 H+ + L-methionine in the cytosol. 4-amino-2-methyl-5-phosphomethylpyrimidine synthetase, encoded by 718274.8.4466_16.peg.
- Adenylyl-[ThiS protein] + S-sulfanylcysteine-[IscS protein] + NADPH ⇌ AMP + HS-[IscS protein] + NADP+ + Thiocarboxy-[ThiS protein] in the cytosol. tRNA uracil 4-sulfurtransferase, encoded by 718274.8.505_21.peg.
- 1-deoxy-D-xylulose 5-phosphate + Iminoglycine + Thiocarboxy-[ThiS protein] ⇌ 2-[(2R,5Z)-2-Carboxy-4-methylthiazol-5(2H)-ylidene]ethyl phosphate + 2 H2O + H+ + [ThiS protein] in the cytosol. Thiazole synthase, encoded by 718274.8.4462.peg.
- ATP + L-cysteine + 1-deoxy-D-xylulose 5-phosphate + L-tyrosine → 4-Hydroxy-benzyl alcohol + 4-Methyl-5-(2-phosphoethyl)-thiazole + L-alanine + AMP + CO2 + H2O + H+ + Diphosphate in the cytosol. thiazole phosphate synthesis, encoded by unknown genes and AX02_RS01470 and AX02_RS01480 and (AX02_RS01475 or WP_001166831.1) and unknown gene.
- ATP + Thiamin → ADP + H+ + Thiamin monophosphate in the cytosol. thiamine kinase (EC 2.7.1.89), encoded by (WP_001257342.1 or AX02_RS10055) or WP_014343940.1.
- H2O + Thiamin → 4-Amino-5-hydroxymethyl-2-methylpyrimidine + 4-Methyl-5-(2-hydroxyethyl)-thiazole + H+ in the cytosol. thiaminase (EC 3.5.99.2), encoded by AX02_RS07405 or WP_001237059.1.
- 4-Methyl-5-(2-hydroxyethyl)-thiazole + ATP → 4-Methyl-5-(2-phosphoethyl)-thiazole + ADP + H+ in the cytosol. hydroxyethylthiazole kinase (EC 2.7.1.50), encoded by AX02_RS15450 or WP_001182156.1.